AGORA2 Acinetobacter baumannii NIPH 335: Vitamin B6 metabolism
Organism: Acinetobacter baumannii NIPH 335
10 reactions and 9 genes.

1. Erythrose 4-phosphate dehydrogenase, EC 1.2.1.72
   D-Erythrose 4-phosphate + H2O + NAD+ <-> 4-Phospho-D-erythronate + 2 H+ + NADH  (cytosol)
   Genes: 1217633.3.2377.peg

2. Erythronate 4-phosphate (4per) dehydrogenase, EC 1.1.1.290
   4-Phospho-D-erythronate + NAD+ <-> H+ + NADH + 2-Oxo-3-hydroxy-4-phosphobutanoate  (cytosol)
   Genes: 1217633.3.348_4.peg or 1217633.3.838_3.peg

3. O-Phospho-4-hydroxy-L-threonine:2-oxoglutarate aminotransferase, EC 2.6.1.52
   L-glutamate + 2-Oxo-3-hydroxy-4-phosphobutanoate <-> 2-Oxoglutarate + O-Phospho-4-hydroxy-L-threonine  (cytosol)
   Genes: 1217633.3.861.peg

4. 4-Hydroxy-L-threonine synthase, EC 4.2.3.1
   H2O + O-Phospho-4-hydroxy-L-threonine -> 4-Hydroxy-L-threonine + phosphate  (cytosol)
   Genes: F920_RS21715

5. NAD-dependent threonine 4-phosphate dehydrogenase, EC 1.1.1.262
   NAD+ + O-Phospho-4-hydroxy-L-threonine <-> 2-Amino-3-oxo-4-phosphonooxybutyrate + H+ + NADH  (cytosol)
   Genes: 1217633.3.504_6.peg

6. pyridoxine 5-phosphate synthase, EC 2.6.99.2
   3-Amino-2-oxopropyl phosphate + 1-deoxy-D-xylulose 5-phosphate -> 2 H2O + H+ + Pyridoxine 5-phosphate + phosphate  (cytosol)
   Genes: 1217633.3.932.peg

7. Pyridoxine 5-Phosphate Oxidase, EC 1.4.3.5
   O2 + Pyridoxine 5-phosphate -> Hydrogen peroxide + Pyridoxal 5-phosphate  (cytosol)
   Genes: 1217633.3.182.peg

8. pyridoxine 5-phosphate oxidase (anaerboic, EC 1.4.3.5
   NAD+ + Pyridoxine 5-phosphate -> H+ + NADH + Pyridoxal 5-phosphate  (cytosol)

9. Pyridoxine biosynthesis glutamine amidotransferase, EC 2.4.2.-
   Glyceraldehyde 3-phosphate + L-glutamine + D-ribulose 5-phosphate(2-) -> L-glutamate + 3 H2O + H+ + phosphate + Pyridoxal 5-phosphate  (cytosol)

10. Pyridoxamine 5-Phosphate Oxidase, EC 1.4.3.5
   H2O + O2 + Pyridoxamine 5-phosphate -> Hydrogen peroxide + Ammonium + Pyridoxal 5-phosphate  (cytosol)
   Genes: F920_RS05330

Genes: F920_RS21715, 1217633.3.2377.peg, 1217633.3.861.peg, 1217633.3.182.peg, 1217633.3.932.peg, 1217633.3.348_4.peg, 1217633.3.838_3.peg, 1217633.3.504_6.peg, F920_RS05330